One subsystem of Path2Models BMID000000142124, a genome-scale metabolic model of Chlamydia psittaci CP3: 3 reactions and 1 gene.
The model assigns no subsystems; reactions are grouped by the KEGG pathway of their KEGG reaction, so a group may be only a fragment of its pathway. Arrows are two-way because the pipeline did not curate directions.

1. L-Leucine:2-oxoglutarate aminotransferase, EC 2.6.1.42, 2.6.1.6, 2.6.1.67
   4-methyl-2-oxopentanoate + L-glutamate ⇌ L-leucine zwitterion + 2-oxoglutarate  (intracellular)
   Genes: B711_0964

2. L-Valine:2-oxoglutarate aminotransferase, EC 2.6.1.42, 2.6.1.6
   3-methyl-2-oxobutanoate + L-glutamate ⇌ L-valine zwitterion + 2-oxoglutarate  (intracellular)
   Genes: B711_0964

3. L-Isoleucine:2-oxoglutarate aminotransferase, EC 2.6.1.42, 2.6.1.67
   2-oxoglutarate + L-isoleucine zwitterion ⇌ (S)-3-methyl-2-oxovalerate + L-glutamate  (intracellular)
   Genes: B711_0964

Subsystem: Glucosinolate biosynthesis